Generated by homology with MetaCyc database (JunGeng/Microbiota-D3): folate transformations II
Organism: an organism or community that the file does not name
6 reactions and 8 genes.

1. cob(I)alamin-dependent methionine synthase, EC 2.1.1.13
   5-METHYL-THF-GLU-N + L-homocysteine → L-methionine + H4PteGlun  (system)
   Genes: WP_012739612.1

2. serine hydroxymethyltransferase;5,10-methylenetetrahydrofolate:glycine hydroxymethyltransferase, EC 2.1.2.1
   L-serine + H4PteGlun ⇌ glycine + (-)CH2H4folate + H2O  (system)
   Genes: WP_022097500.1

3. 5,10-methylenetetrahydrofolate reductase;methylene tetrahydrofolate reductase, EC 1.5.1.20
   (-)CH2H4folate + NADH + H+ → 5-METHYL-THF-GLU-N + NAD+  (system)
   Genes: WP_012739515.1 or WP_012739527.1 or WP_012740131.1

4. NADP-dependent methylene tetrahydrofolate dehydrogenase;NADP+-dependent methylenetetrahydrofolate dehydrogenase;NADP-dependent methylenetetrahydrofolate dehydrogenase;5,10-methylenetetrahydrofolate:NADP+ oxidoreductase, EC 1.5.1.5
   (-)CH2H4folate + NADP+ ⇌ 5-10-METHENYL-THF-GLU-N + NADPH  (system)
   Genes: WP_012738687.1

5. methenyl tetrahydrofolate cyclohydrolase;methenyltetrahydrofolate cyclohydrolase;5,10-methenyltetrahydrofolate 5-hydrolase (decyclizing);5,10-methenyl-tetrahydropteroyl-[gamma-Glu] 5-hydrolase (decyclizing), EC 3.5.4.9
   5-10-METHENYL-THF-GLU-N + H2O ⇌ FORMYL-THF-GLU-N + H+  (system)
   Genes: WP_012738686.1 or WP_012738687.1

6. formate--tetrahydrofolate ligase;formate:tetrahydrofolate ligase;formyltetrahydrofolate synthetase;formate:tetrahydropteroylpolyglutamate ligase;formate-tetrahydrofolate ligase, EC 6.3.4.3
   ATP + formate + H4PteGlun ⇌ ADP + FORMYL-THF-GLU-N + phosphate  (system)
   Genes: WP_012739702.1